Penicillium flavigenum (RamanLab/Metabolic-Modelling-of-the-ISS-Microbiome): Tyrosine metabolism
Organism: Penicillium flavigenum
4 reactions and 5 genes.
The model file names no subsystems; reactions are grouped by the subsystem or pathway that their identifiers have in BiGG, VMH, KEGG or MetaCyc, so a group may be only a fragment of its pathway.

1. NADPH:oxygen oxidoreductase, EC 1.6.3.1
   NADPH + O2 → H2O2 + NADP  (cytosol)
   Genes: PENFLA_c023G01336
   Rhea 11263; KEGG R07172; MetaNetX MNXR100492

2. Homogentisate:oxygen 1,2-oxidoreductase (decyclizing), EC 1.13.11.5
   Homogentisate + O2 → 4-Maleylacetoacetate  (cytosol)
   Genes: PENFLA_c004G02914
   Rhea 15452, 15450; KEGG R02519; MetaNetX MNXR100628

3. maleylacetoacetate isomerase, EC 5.2.1.2
   4-Maleylacetoacetate ⇌ Fumarylacetoacetate  (cytosol)
   Genes: PENFLA_c004G09794
   Rhea 14818, 14820; KEGG R03181; MetaNetX MNXR101325

4. 4-fumarylacetoacetate fumarylhydrolase
   Fumarylacetoacetate + H2O → Acetoacetate + Fumarate  (cytosol)
   Genes: PENFLA_c004G08604 and PENFLA_c007G05874
   KEGG R01364